One subsystem of BT (cumbof/muODE), a genome-scale metabolic model of an organism or community that the file does not name: 3 reactions and 2 genes.

reaction | equation | compartment | EC | gene rule | PMID
4-amino-2-methyl-5-phosphomethylpyrimidine synthetase | H2O + NAD + AIR -> 4 H+ + NADH + 2 Formate + 4-Amino-5-phosphomethyl-2-methylpyrimidine | cytosol | 4.1.99.17 | CP092641_1_3364 | -
ATP:4-amino-2-methyl-5-phosphomethylpyrimidine phosphotransferase | H+ + ATP + 4-Amino-5-phosphomethyl-2-methylpyrimidine <-> ADP + 4-Amino-2-methyl-5-diphosphomethylpyrimidine | cytosol | 2.7.4.7 | CP092641_1_3509 | -
thiC (gene name) | S-Adenosyl-L-methionine + AIR -> 2 H+ + L-Methionine + Formate + 4-Amino-5-phosphomethyl-2-methylpyrimidine + 5'-Deoxyadenosine + CO | cytosol | 4.1.99.17 | CP092641_1_3364 | -

Genes: CP092641_1_3509, CP092641_1_3364

Subsystem: 4-amino-2-methyl-5-diphosphomethylpyrimidine biosynthesis